AGORA2 Enterococcus faecalis T5: Urea cycle
Organism: Enterococcus faecalis T5
4 reactions and 1 gene.

1. L-Glutamate 5-Semialdehyde Dehydratase (Spontaneous) (G5SADs)
   L-Glutamate 5-semialdehyde → 1-Pyrroline-5-carboxylate + Water + proton  (cytosol)

2. ornithine carbamoyltransferase (OCBT), EC 2.1.3.3
   Carbamoyl phosphate + Ornithine ⇌ L-citrulline + proton + hydrogenphosphate  (cytosol)
   Genes: 1169293.3.327_21.peg

3. Ornithine Decarboxylase (ORNDC), EC 4.1.1.17
   proton + Ornithine → Carbon dioxide + Putrescine  (cytosol)

4. Spermidine Synthase (SPMS), EC 2.5.1.16
   S-Adenosylmethioninamine + Putrescine → 5-Methylthioadenosine + proton + Spermidine  (cytosol)